One subsystem of AGORA2 Escherichia coli 179100, a genome-scale metabolic model of Escherichia coli 179100, version 2.01: 20 reactions and 26 genes.

reaction | equation | compartment | EC | gene rule | PMID
L-aspartate oxidase | L-aspartate + H2O + O2 → Hydrogen peroxide + Ammonium + Oxaloacetate | cytosol | 1.4.3.16 | WP_001094499.1 or EC179100_RS10785 | -
L-aspartate oxidase | L-aspartate + Fumarate → H+ + Iminoaspartate + Succinate | cytosol | 1.4.3.16 | - | -
quinolinate synthase | Dihydroxyacetone phosphate + Iminoaspartate → 2 H2O + phosphate + quinolinate(2-) | cytosol | 4.1.99.- | 1125652.3.749.peg | -
Nicotinate-Nucleotide Diphosphorylase (Carboxylating) | 2 H+ + 5-Phospho-alpha-D-ribose 1-diphosphate + quinolinate(2-) → CO2 + Nicotinate D-ribonucleotide + Diphosphate | cytosol | 2.4.2.19 | 1125652.3.105.peg | -
Nicotinate-Nucleotide Adenylyltransferase | ATP + H+ + Nicotinate D-ribonucleotide → Deamino-NAD+ + Diphosphate | cytosol | 2.7.7.1, 2.7.7.18 | 1125652.3.637_4.peg | -
NAD synthase (nh3) | ATP + Deamino-NAD+ + Ammonium → AMP + H+ + NAD+ + Diphosphate | cytosol | 6.3.1.5, 6.3.5.1 | 1125652.3.1966.peg | -
NAD Synthase (Glutamine-Hydrolysing) | ATP + Deamino-NAD+ + L-glutamine + H2O → AMP + L-glutamate + H+ + NAD+ + Diphosphate | cytosol | 6.3.5.1 | WP_001504609.1 | -
Nicotinate-nucleotide dimethylbenzimidazole phosphoribosyltransferase | 5,6-Dimethylbenzimidazole + Nicotinate D-ribonucleotide → N1-(5-Phospho-alpha-D-ribosyl)-5,6-dimethylbenzimidazole + H+ + Nicotinate | cytosol | 2.4.2.21 | EC179100_RS12040 or WP_001193786.1 | -
NAPRTase | H+ + Nicotinate + 5-Phospho-alpha-D-ribose 1-diphosphate → Nicotinate D-ribonucleotide + Diphosphate | cytosol | 2.4.2.11 | EC179100_RS19095 or WP_001297200.1 | -
Nicotinate D-Ribonucleotide Phosphohydrolase | H2O + Nicotinate D-ribonucleotide → Nicotinate D-ribonucleoside + phosphate | cytosol | 3.1.3.-, 3.1.3.5 | EC179100_RS22180 | -
nucleotide phosphatase | H+ + Nicotinate + alpha-D-Ribose 1-phosphate ⇌ Nicotinate D-ribonucleoside + phosphate | cytosol | 2.4.2.1 | EC179100_RS01800 or WP_000224877.1 | -
L-aspartate oxidase | L-aspartate + O2 → Hydrogen peroxide + H+ + Iminoaspartate | cytosol | 1.4.3.16 | 1125652.3.2963.peg | -
NAD Kinase | ATP + NAD+ → ADP + H+ + NADP+ | cytosol | 2.7.1.23 | EC179100_RS10605 | -
NAD kinase (dTTP) | dTTP + NAD+ → dTDP + H+ + NADP+ | cytosol | 2.7.1.23 | EC179100_RS10605 | -
NADP phosphatase | H2O + NADP+ → NAD+ + phosphate | cytosol | 3.1.3.-, 3.1.3.1, 3.1.3.2 | WP_001307855.1 | -
nicotinamide-nucleotide adenylyltransferase | ATP + H+ + NMN → NAD+ + Diphosphate | cytosol | 2.7.7.1, 2.7.7.18 | EC179100_RS01770 or EC179100_RS21395 | -
NMN phosphatase | ADP + H+ + NMN → ATP + N-Ribosylnicotinamide | cytosol | 3.1.3.2 | EC179100_RS01770 or EC179100_RS24290 | -
Purine-Nucleoside Phosphorylase | phosphate + N-Ribosylnicotinamide ⇌ H+ + Nicotinamide + alpha-D-Ribose 1-phosphate | cytosol | 2.4.2.-, 2.4.2.1 | EC179100_RS01800 or WP_000224877.1 | -
nicotinamidase | H2O + Nicotinamide → Nicotinate + Ammonium | cytosol | 3.5.1.19 | EC179100_RS15190 | -
NAD(P) transhydrogenase (B-specific) | NAD+ + NADPH ⇌ NADH + NADP+ | cytosol | 1.6.1.1 | (WP_001120810.1 or EC179100_RS03925) or EC179100_RS16005 or (WP_000014036.1 or EC179100_RS16010) | -

Subsystem: NAD metabolism